Cardiolipin Biosynthesis CL(20:2(11Z,14Z)/14:0/18:2(9Z,12Z)/22:6(4Z,7Z,10Z,13Z,16Z,19Z)) (SMP0671556)

Organism: Rattus norvegicus
Category: Metabolite Pathway / Metabolic

Description:
Cardiolipin (CL) is an important component of the inner mitochondrial membrane where it constitutes about 20% of the total lipid composition. It is essential for the optimal function of numerous enzymes that are involved in mitochondrial energy metabolism (Wikipedia). Cardiolipin biosynthesis occurs mainly in the mitochondria, but there also exists an alternative synthesis route for CDP-diacylglycerol that takes place in the endoplasmic reticulum. This second route may supplement this pathway. All membrane-localized enzymes are coloured dark green in the image. First, dihydroxyacetone phosphate (or glycerone phosphate) from glycolysis is used by the cytosolic enzyme glycerol-3-phosphate dehydrogenase [NAD(+)] to synthesize sn-glycerol 3-phosphate. Second, the mitochondrial outer membrane enzyme glycerol-3-phosphate acyltransferase esterifies an acyl-group to the sn-1 position of sn-glycerol 3-phosphate to form 1-acyl-sn-glycerol 3-phosphate (lysophosphatidic acid or LPA). Third, the enzyme 1-acyl-sn-glycerol-3-phosphate acyltransferase converts LPA into phosphatidic acid (PA or 1,2-diacyl-sn-glycerol 3-phosphate) by esterifying an acyl-group to the sn-2 position of the glycerol backbone. PA is then transferred to the inner mitochondrial membrane to continue cardiolipin synthesis. Fourth, magnesium-dependent phosphatidate cytidylyltransferase catalyzes the conversion of PA into CDP-diacylglycerol. Fifth, CDP-diacylglycerol--glycerol-3-phosphate 3-phosphatidyltransferase synthesizes phosphatidylglycerophosphate (PGP). Sixth, phosphatidylglycerophosphatase and protein-tyrosine phosphatase dephosphorylates PGP to form phosphatidylglycerol (PG). Last, cardiolipin synthase catalyzes the synthesis of cardiolipin by transferring a phosphatidyl group from a second CDP-diacylglycerol to PG. It requires a divalent metal cation cofactor.

References:
PMID 15057822, PMID 22673903, PMID 15489334, PMID 15632090